GCF_964250005.1 (pascalaldo/bigg_models_data): Transport, Outer Membrane
Organism: an organism or community that the file does not name
13 reactions.
The model file names no subsystems; reactions are grouped by the subsystem or pathway that their identifiers have in BiGG, VMH, KEGG or MetaCyc, so a group may be only a fragment of its pathway.

- Carbon monoxide [extracellular space] <-> Carbon monoxide [periplasm]. Co transport via diffusion (extracellular to periplasm), spontaneous (no gene).
Boundary reactions, extracellular space, both ways: (2R,4S)-2-methyl-2,3,3,4-tetrahydroxytetrahydrofuran; Beta alanylL alanine; Beta alanyl beta alanine; Beta alanylL glycine; Beta alanylL leucine; Beta Alaninamide; L-Carnosine; Guanine.
Boundary reactions, periplasm, both ways: Flavin adenine dinucleotide oxidized; FMN C17H19N4O9P; 3 Hydroxy 4Z decenic acid; 3 Hydroxydodecanoic acid.